Glycine, serine and threonine metabolism in Anaerobutyricum hallii
Subsystem of 39488.0 (lanl/friendlyNets), a genome-scale metabolic model of Anaerobutyricum hallii. It holds 17 reactions and 18 genes.
The model file names no subsystems; reactions are grouped by the subsystem or pathway that their identifiers have in BiGG, VMH, KEGG or MetaCyc, so a group may be only a fragment of its pathway.

- ATP + L-Aspartate <-> 4-Phospho-L-aspartate + ADP in the cytosol. ATP:L-aspartate 4-phosphotransferase (EC 2.7.2.4), encoded by QUF81460.1.
- NADPH + H+ + 4-Phospho-L-aspartate -> NADP + Phosphate + L-Aspartate4-semialdehyde in the cytosol. L-Aspartate-4-semialdehyde:NADP+ oxidoreductase (phosphorylating) (EC 1.2.1.11), encoded by QUF81280.1.
- L-Homoserine + NAD <-> NADH + H+ + L-Aspartate4-semialdehyde in the cytosol. L-Homoserine:NAD+ oxidoreductase (EC 1.1.1.3), encoded by QUF80712.1 or QUF81459.1.
- NADP + L-Homoserine <-> NADPH + H+ + L-Aspartate4-semialdehyde in the cytosol. L-Homoserine:NADP+ oxidoreductase (EC 1.1.1.3), encoded by QUF80712.1 or QUF81459.1.
- Sarcosine + H2O + O2 -> Formaldehyde + H2O2 + Glycine in the cytosol. Sarcosine:oxygen oxidoreductase (demethylating) (EC 1.5.3.1), encoded by QUF80313.1.
- H2O + Glycine + 5-10-Methylenetetrahydrofolate <-> Tetrahydrofolate + L-Serine in the cytosol. 5,10-Methylenetetrahydrofolate:glycine hydroxymethyltransferase (EC 2.1.2.1), encoded by QUF81517.1.
- L-Serine -> Pyruvate + NH3 in the cytosol. L-serine ammonia-lyase (EC 4.2.1.13, 4.3.1.17, 4.3.1.19), encoded by QUF79045.1 or (QUF79892.1 and QUF79891.1).
- L-Serine + Indoleglycerol phosphate -> H2O + L-Tryptophan + Glyceraldehyde3-phosphate in the cytosol. L-serine hydro-lyase [adding 1-C-(indol-3-yl)glycerol 3-phosphate; L-tryptophan and glyceraldehyde-3-phosphate-forming] (EC 4.2.1.20), encoded by QUF81179.1 and QUF81180.1.
- L-Serine + Homocysteine -> H2O + (2R)-2-azaniumyl-4-{[(2R)-2-azaniumyl-2-carboxylatoethyl]sulfanyl}butanoate in the cytosol. L-serine hydro-lyase (adding homocysteine; L-cystathionine-forming) (EC 4.2.1.22), no gene assigned.
- L-Threonine <-> Glycine + Acetaldehyde in the cytosol. L-threonine acetaldehyde-lyase (glycine-forming) (EC 4.1.2.5), encoded by QUF79229.1.
- L-Allothreonine <-> Glycine + Acetaldehyde in the cytosol. L-Allothreonine acetaldehyde-lyase (EC 4.1.2.48, 4.1.2.49, 4.1.2.5), encoded by QUF79229.1.
- ATP + L-Homoserine -> O-Phospho-L-homoserine + ADP + H+ in the cytosol. ATP:L-homoserine O-phosphotransferase (EC 2.7.1.39), encoded by QUF81206.1.
- H2O + O-Phospho-L-homoserine -> Phosphate + L-Threonine in the cytosol. O-phospho-L-homoserine phosphate-lyase (adding water;L-threonine-forming) (EC 4.2.3.1, 4.2.99.2), encoded by QUF79512.1.
- L-Threonine -> 2-Oxobutyrate + NH3 in the cytosol. L-threonine ammonia-lyase (2-oxobutanoate-forming) (EC 4.3.1.19), encoded by QUF79045.1.
- NAD + 3-Phosphoglycerate <-> 3-Phosphonooxypyruvate + NADH + H+ in the cytosol. 3-Phospho-D-glycerate:NAD+ 2-oxidoreductase (EC 1.1.1.95), encoded by QUF81678.1.
- phosphoserine + 2-Oxoglutarate <-> L-Glutamate + 3-Phosphonooxypyruvate in the cytosol. 3-Phosphoserine:2-oxoglutarate aminotransferase (EC 2.6.1.52), encoded by QUF80182.1.
- Choline + NAD <-> Betaine aldehyde + NADH + H+ in the cytosol. choline dehydrogenase (EC 1.1.1.1), encoded by QUF80582.1 or QUF80059.1.

Genes: QUF79045.1, QUF79892.1, QUF79891.1, QUF81460.1, QUF81517.1, QUF80313.1, QUF80712.1, QUF81459.1, QUF81280.1, QUF81206.1, QUF79512.1, QUF81678.1, QUF79229.1, QUF80582.1, QUF80059.1, QUF81179.1, QUF81180.1, QUF80182.1